One subsystem of 445971.6 (emmamglass/ProbioticsAndWomensHealth), a genome-scale metabolic model of Anaerofustis stercorihominis DSM 17244: 22 reactions and 28 genes.
The model file names no subsystems; reactions are grouped by the subsystem or pathway that their identifiers have in BiGG, VMH, KEGG or MetaCyc, so a group may be only a fragment of its pathway.
Gene identifiers with a prefix, such as pcat:Pcatena_05720, appear to be sequence matches in KEGG and can belong to other species.

1. L-O-Phosphoserine phosphohydrolase, EC 3.1.3.3
   phosphoserine + H2O => L-Serine + Phosphate  (cytosol)
   Genes: pcat:Pcatena_05720 or fpl:Ferp_0598

2. 5,10-Methylenetetrahydrofolate:glycine hydroxymethyltransferase, EC 2.1.2.1
   L-Serine + Tetrahydrofolate <=> H2O + Glycine + 5-10-Methylenetetrahydrofolate  (cytosol)
   Genes: rto:RTO_23720 or amic:Ami3637_07380

3. Rxn0-5234.M.Chlamyexp.L-Allo-Threonine, EC 4.1.2.48, 4.1.2.49, 4.1.2.5
   L-Allothreonine <=> Glycine + Acetaldehyde  (cytosol)
   Genes: roc:HF520_13025

4. Threonine Aldolase, EC 4.1.2.5
   L-Threonine <=> Glycine + Acetaldehyde  (cytosol)
   Genes: roc:HF520_13025

5. L-Serine Ammonia-Lyase, EC 4.2.1.13, 4.3.1.17, 4.3.1.19
   L-Serine => NH3 + Pyruvate  (cytosol)
   Genes: amic:Ami3637_06960

6. Tryptophan Synthase, EC 4.2.1.20
   L-Serine + Indoleglycerol phosphate <=> H2O + L-Tryptophan + Glyceraldehyde3-phosphate  (cytosol)
   Genes: dsy:DSY4462

7. ATP:L-homoserine O-phosphotransferase, EC 2.7.1.39
   L-Homoserine + ATP => O-Phospho-L-homoserine + ADP + H+  (cytosol)
   Genes: cale:FDN13_03895

8. O-Phospho-L-homoserine phospho-lyase (adding water), EC 4.2.3.1, 4.2.99.2
   H2O + O-Phospho-L-homoserine => Phosphate + L-Threonine  (cytosol)
   Genes: gha:NCTC10459_00331

9. L-serine dehydratase, EC 4.3.1.19
   L-Threonine => NH3 + 2-Oxobutyrate  (cytosol)
   Genes: amic:Ami3637_06960

10. R09800, EC 3.5.4.44
   Ectoine + H2O <=> (2S)-2-acetamido-4-aminobutanoate  (cytosol)
   Genes: ssm:Spirs_0573

11. dihydrolipoylprotein:NAD+ oxidoreductase, EC 1.8.1.4
   Dihydrolipolprotein + NAD <=> Lipoylprotein + NADH + H+  (cytosol)
   Genes: cmiu:B1H56_07350 or csq:CSCA_2261 or lte:JMUB4039_0651

12. Phosphoglycerate Dehydrogenase, EC 1.1.1.95
   3-Phosphoglycerate + NAD <=> NADH + H+ + 3-Phosphonooxypyruvate  (cytosol)
   Genes: arf:AR1Y2_0215 or csr:Cspa_c47580 or elim:B2M23_00270 or acac:EYQ97_04040

13. 3Php Transaminase, EC 2.6.1.52
   2-Oxoglutarate + phosphoserine <=> 3-Phosphonooxypyruvate + L-Glutamate  (cytosol)
   Genes: pof:GS400_13270 or ehl:EHLA_0148

14. L-2,4-diaminobutyrate:2-oxoglutarate 4-aminotransferase, EC 2.6.1.-, 2.6.1.76
   L-Glutamate + L-Aspartate4-semialdehyde <=> L-2,4-Diaminobutyrate + 2-Oxoglutarate  (cytosol)
   Genes: mmob:F6R98_00885

15. Aspartate Kinase, EC 2.7.2.4
   ATP + L-Aspartate <=> ADP + 4-Phospho-L-aspartate  (cytosol)
   Genes: elm:ELI_3153 or cbn:CbC4_1436

16. Aspartate-Semialdehyde Dehydrogenase, EC 1.2.1.11
   4-Phospho-L-aspartate + NADPH + H+ <=> L-Aspartate4-semialdehyde + NADP + Phosphate  (cytosol)
   Genes: kci:CKCE_0405 or elm:ELI_3254

17. Homoserine Dehydrogenase, EC 1.1.1.3
   NAD + L-Homoserine <=> NADH + H+ + L-Aspartate4-semialdehyde  (cytosol)
   Genes: elm:ELI_3154

18. Homoserine Dehydrogenase, EC 1.1.1.3
   NADP + L-Homoserine <=> NADPH + H+ + L-Aspartate4-semialdehyde  (cytosol)
   Genes: elm:ELI_3154

19. Betaine-Aldehyde Dehydrogenase, EC 1.2.1.8
   Betaine aldehyde + H2O + NAD <=> BET + NADH + 2 H+  (cytosol)
   Genes: bson:S101395_01222

20. P-Cumic Alcohol:Nadp+ Oxidoreductase, EC 1.2.1.8
   H2O + NADP + Betaine aldehyde <=> NADPH + 2 H+ + BET  (cytosol)
   Genes: bson:S101395_01222

21. Creatine amidinohydrolase, EC 3.5.3.3
   Creatine + H2O => Urea + Sarcosine  (cytosol)
   Genes: cfn:CFAL_02435

22. SARCOX-RXN, EC 1.5.3.1
   Sarcosine + H2O + O2 => H2O2 + Glycine + Formaldehyde  (cytosol)
   Genes: ctc:CTC_02435

Subsystem: Glycine, serine and threonine metabolism